Lysine biosynthesis in an organism or community that the file does not name
Subsystem of Pseudomonas_E_qingdaonensis_S5_bc5__testmultiplegenomes.RAST.fbamodel (TheMEMOLab/SalmonMicrobialGenomeAtlas_SMGA), a genome-scale metabolic model of an organism or community that the file does not name. It holds 12 reactions and 14 genes.
The model file names no subsystems; reactions are grouped by the subsystem or pathway that their identifiers have in BiGG, VMH, KEGG or MetaCyc, so a group may be only a fragment of its pathway.

- L-2-Amino-6-oxopimelate => H2O + H+ + tetrahydrodipicolinate in the cytosol_0. rxn03012 (EC 3.5.99.-), encoded by unknown gene.
- H2O + Succinyl-CoA + tetrahydrodipicolinate => CoA + N-Succinyl-L-2-amino-6-oxopimelate in the cytosol_0. Succinyl CoA 2 3 4 5 tetrahydropyridine 2 6 dicarboxylate N succinyltransferase (EC 2.3.1.117), encoded by Pseudomonas_E_qingdaonensis_S5_bc5__testmultiplegenomes.RAST.CDS.447.
- 2-Oxoglutarate + N-Succinyl-L-2,6-diaminopimelate <=> L-Glutamate + N-Succinyl-L-2-amino-6-oxopimelate in the cytosol_0. N Succinyl L 2 6 diaminoheptanedioate 2 oxoglutarate amino transferase (EC 2.6.1.17), encoded by Pseudomonas_E_qingdaonensis_S5_bc5__testmultiplegenomes.RAST.CDS.453.
- NADP + tetrahydrodipicolinate <=> NADPH + H+ + Dihydrodipicolinate in the cytosol_0. 2,3,4,5-Tetrahydrodipicolinate:NADP+ oxidoreductase (EC 1.3.1.26), encoded by Pseudomonas_E_qingdaonensis_S5_bc5__testmultiplegenomes.RAST.CDS.4285.
- H2O + NADP + tetrahydrodipicolinate <=> NADPH + H+ + (2S,4S)-4-Hydroxy-2,3,4,5-tetrahydrodipicolinate in the cytosol_0. 2,3,4,5-tetrahydrodipicolinate:NADP+ 4-oxidoreductase, encoded by Pseudomonas_E_qingdaonensis_S5_bc5__testmultiplegenomes.RAST.CDS.4285.
- Pyruvate + L-Aspartate4-semialdehyde <=> H2O + H+ + (2S,4S)-4-Hydroxy-2,3,4,5-tetrahydrodipicolinate in the cytosol_0. L-aspartate-4-semialdehyde hydro-lyase [adding pyruvate and cyclizing; (2S,4S)-4-hydroxy-2,3,4,5-tetrahydrodipicolinate-forming] (EC 4.3.3.7), encoded by (Pseudomonas_E_qingdaonensis_S5_bc5__testmultiplegenomes.RAST.CDS.684 or Pseudomonas_E_qingdaonensis_S5_bc5__testmultiplegenomes.RAST.CDS.685 or Pseudomonas_E_qingdaonensis_S5_bc5__testmultiplegenomes.RAST.CDS.683) or Pseudomonas_E_qingdaonensis_S5_bc5__testmultiplegenomes.RAST.CDS.2485.
- H2O + NAD + tetrahydrodipicolinate <=> NADH + H+ + (2S,4S)-4-Hydroxy-2,3,4,5-tetrahydrodipicolinate in the cytosol_0. 2,3,4,5-tetrahydrodipicolinate:NAD+ 4-oxidoreductase (EC 1.17.1.8), encoded by Pseudomonas_E_qingdaonensis_S5_bc5__testmultiplegenomes.RAST.CDS.4285.
- H2O + N-Succinyl-L-2,6-diaminopimelate <=> Succinate + LL-2,6-Diaminopimelate in the cytosol_0. N-Succinyl-LL-2,6-diaminoheptanedioate amidohydrolase (EC 3.5.1.18), encoded by Pseudomonas_E_qingdaonensis_S5_bc5__testmultiplegenomes.RAST.CDS.441.
- LL-2,6-Diaminopimelate <=> meso-2,6-Diaminopimelate in the cytosol_0. LL-2,6-Diaminoheptanedioate 2-epimerase (EC 5.1.1.7), encoded by Pseudomonas_E_qingdaonensis_S5_bc5__testmultiplegenomes.RAST.CDS.4983.
- ATP + meso-2,6-Diaminopimelate + UDP-N-acetylmuramoyl-L-alanyl-D-glutamate => ADP + Phosphate + H+ + UDP-N-acetylmuramoyl-L-alanyl-D-gamma-glutamyl-meso-2-6-diaminopimelate in the cytosol_0. UDP N acetylmuramoyl L alanyl D glutamate L meso 2 6 diaminoheptanedioate gamma ligase ADP forming (EC 6.3.2.13), encoded by Pseudomonas_E_qingdaonensis_S5_bc5__testmultiplegenomes.RAST.CDS.4018.
- ATP + Ala-Ala + UDP-N-acetylmuramoyl-L-alanyl-D-gamma-glutamyl-meso-2-6-diaminopimelate => ADP + Phosphate + H+ + UDP-N-acetylmuramoyl-L-alanyl-D-glutamyl-6-carboxy-L-lysyl-D-alanyl- D-alanine in the cytosol_0. UDP N acetylmuramoyl L alanyl D glutamyl meso 2 6 diaminoheptanedioate D alanyl D alanine ligaseADP forming (EC 6.3.2.10, 6.3.2.15), encoded by Pseudomonas_E_qingdaonensis_S5_bc5__testmultiplegenomes.RAST.CDS.4016 or Pseudomonas_E_qingdaonensis_S5_bc5__testmultiplegenomes.RAST.CDS.4017.
- H+ + meso-2,6-Diaminopimelate => CO2 + L-Lysine in the cytosol_0. meso 2 6 diaminoheptanedioate carboxy lyase L lysine forming (EC 4.1.1.20), encoded by Pseudomonas_E_qingdaonensis_S5_bc5__testmultiplegenomes.RAST.CDS.2579 or Pseudomonas_E_qingdaonensis_S5_bc5__testmultiplegenomes.RAST.CDS.4982.

Genes: Pseudomonas_E_qingdaonensis_S5_bc5__testmultiplegenomes.RAST.CDS.4983, Pseudomonas_E_qingdaonensis_S5_bc5__testmultiplegenomes.RAST.CDS.4018, Pseudomonas_E_qingdaonensis_S5_bc5__testmultiplegenomes.RAST.CDS.2579, Pseudomonas_E_qingdaonensis_S5_bc5__testmultiplegenomes.RAST.CDS.4982, Pseudomonas_E_qingdaonensis_S5_bc5__testmultiplegenomes.RAST.CDS.453, Pseudomonas_E_qingdaonensis_S5_bc5__testmultiplegenomes.RAST.CDS.4016, Pseudomonas_E_qingdaonensis_S5_bc5__testmultiplegenomes.RAST.CDS.4017, Pseudomonas_E_qingdaonensis_S5_bc5__testmultiplegenomes.RAST.CDS.447, Pseudomonas_E_qingdaonensis_S5_bc5__testmultiplegenomes.RAST.CDS.4285, Pseudomonas_E_qingdaonensis_S5_bc5__testmultiplegenomes.RAST.CDS.441, Pseudomonas_E_qingdaonensis_S5_bc5__testmultiplegenomes.RAST.CDS.684, Pseudomonas_E_qingdaonensis_S5_bc5__testmultiplegenomes.RAST.CDS.685, Pseudomonas_E_qingdaonensis_S5_bc5__testmultiplegenomes.RAST.CDS.683, Pseudomonas_E_qingdaonensis_S5_bc5__testmultiplegenomes.RAST.CDS.2485